Geraniol degradation in Sutterella wadsworthensis
Subsystem of Sutterella_wadsworthensis_2_1_59BFAA_SEED_model (LuisSoares/MMinte), a genome-scale metabolic model of Sutterella wadsworthensis. It holds 3 reactions and 2 genes.
The model file names no subsystems; reactions are grouped by the subsystem or pathway that their identifiers have in BiGG, VMH, KEGG or MetaCyc, so a group may be only a fragment of its pathway.

reaction | equation | compartment | EC | gene rule | PMID
rxn07875 | H2O + NAD + Geranial <=> NADH + 2 H+ + Geranic acid | cytosol_0 | 1.2.1.-, 1.2.1.86 | RefSeq.742823.3.ADMG01000041.CDS.44668.45687.fwd or fig|742823.3.peg.1907 | -
rxn07876 | H2O + NAD + (R)-(+)-Citronellal <=> NADH + 2 H+ + Citronellate | cytosol_0 | 1.2.1.- | RefSeq.742823.3.ADMG01000041.CDS.44668.45687.fwd or fig|742823.3.peg.1907 | -
rxn07885 | H2O + NAD + (S)-(-)-Citronellal <=> NADH + 2 H+ + Citronellate | cytosol_0 | 1.2.1.- | RefSeq.742823.3.ADMG01000041.CDS.44668.45687.fwd or fig|742823.3.peg.1907 | -

Genes: RefSeq.742823.3.ADMG01000041.CDS.44668.45687.fwd, fig|742823.3.peg.1907